One subsystem of AGORA2 Proteus mirabilis WGLW6, a genome-scale metabolic model of Proteus mirabilis WGLW6, version 2.01: 32 reactions and 33 genes.
Reactions are grouped by the subsystem they have in other AGORA2 strains.

- 2 isobutyryl-CoA(4-) + O2 => 2 2-Methylprop-2-enoyl-CoA + 2 H2O in the cytoplasm. acyl-CoA dehydrogenase (Isobutiryl-CoA) (EC 1.3.8.1), encoded by HMPREF1311_RS01405 or HMPREF1311_RS14650.
- L-2-aminoadipate(1-) + 3 ATP + L-cysteine + H2O + L-valine <=> 3 AMP + delta(L-2-Aminoadipyl)-L-cysteinyl-D-valine + 3 H+ + 3 Diphosphate in the cytoplasm. L-2-aminohexanedioate:L-cysteine:L-valine ligase (AMP-forming, valine-inverting), encoded by WP_004244820.1.
- L-leucine <=> (3R)-beta-Leucine in the cytoplasm. (2S)-alpha-Leucine 2,3-aminomutase, encoded by WP_004248386.1 or HMPREF1311_RS08385.
- (R)-2,3-Dihydroxy-3-methylbutanoate => 3-methyl-2-oxobutanoate + H2O in the cytoplasm. dihydroxy-acid dehydratase (2,3-dihydroxy-3-methylbutanoate) (EC 4.2.1.9), encoded by 1125694.3.3421.peg.
- 3-Carboxy-3-hydroxy-4-methylpentanoate + CoA + H+ <=> 3-methyl-2-oxobutanoate + Acetyl-CoA + H2O in the cytoplasm. 3-methyl-2-oxobutanoate synthase (EC 2.3.3.13, 4.1.3.12), encoded by 1125694.3.1971.peg.
- 2-Oxoglutarate + L-valine <=> 3-methyl-2-oxobutanoate + L-glutamate in the cytoplasm. Valine Transaminase (EC 2.6.1.42, 2.6.1.6), encoded by 1125694.3.3422_18.peg.
- Pyruvate + L-valine <=> 3-methyl-2-oxobutanoate + L-alanine in the cytoplasm. Valine-pyruvate aminotransferase, reversible (EC 2.6.1.66), encoded by 1125694.3.2711.peg.
- 2-Oxoglutarate + L-isoleucine <=> 3-methyl-2-oxopentanoate + L-glutamate in the cytoplasm. Isoleucine Transaminase (EC 2.6.1.42), encoded by 1125694.3.3422_18.peg.
- 3-methyl-2-oxopentanoate + CoA + NAD+ => 2-methylbutanoyl-CoA(4-) + CO2 + NADH in the cytoplasm. 2-oxoisovalerate dehydrogenase (acylating; 3-methyl-2-oxopentanoate) (EC 1.2.1.25), no gene assigned.
- 2 2-methylbutanoyl-CoA(4-) + O2 => 2 2-methylcrotonoyl-CoA(4-) + 2 H2O in the cytoplasm. (S)-2-methylbutanoyl-CoA:oxygen 2,3-oxidoreductase (EC 1.3.8.1), encoded by HMPREF1311_RS14650 or HMPREF1311_RS01405.
- 2-Oxoglutarate + L-leucine <=> 4-methyl-2-oxopentanoate + L-glutamate in the cytoplasm. Leucine Transaminase (EC 2.6.1.42, 2.6.1.6, 2.6.1.67), encoded by 1125694.3.3422_18.peg.
- 4-methyl-2-oxopentanoate + CoA + NAD+ <=> CO2 + Isovaleryl-CoA + NADH in the cytoplasm. 2-oxoisovalerate dehydrogenase (acylating; 4-methyl-2-oxopentaoate) (EC 1.2.1.25), no gene assigned.
- 3-hydroxy-2-methylpropanoate + NAD+ => 2-methyl-3-oxopropanoate + H+ + NADH in the cytoplasm. 3 hydroxyisobutyrate dehydrogenase (EC 1.1.1.31), encoded by HMPREF1311_RS08675 or HMPREF1311_RS16070.
- D-erythro-3-Methylmalate + NAD+ => 2-Oxobutanoate + CO2 + NADH in the cytoplasm. (2R,3S)-3-methylmalate:NAD+ oxidoreductase, encoded by 1125694.3.1972.peg.
- 2-Oxobutanoate + Hydroxy ethyl Thiamin diphosphate <=> (S)-2-Aceto-2-hydroxybutanoate + Thiamine diphosphate in the cytoplasm. (S)-2-Aceto-2-hydroxybutanoate pyruvate-lyase (carboxylating) (EC 2.2.1.6), encoded by 1125694.3.3222_7.peg or 1125694.3.3223_6.peg or 1125694.3.3423_7.peg or 1125694.3.3424_6.peg.
- (S)-2-Aceto-2-hydroxybutanoate <=> (R)-3-Hydroxy-3-methyl-2-oxopentanoate in the cytoplasm. (S)-2-Aceto-2-hydroxybutanoate isomerase (EC 1.1.1.86, 5.4.99.3), encoded by HMPREF1311_RS17195 or WP_004249675.1 or WP_004249675.1 or HMPREF1311_RS17195.
- (R)-2,3-Dihydroxy-3-methylpentanoate + NADP+ <=> (R)-3-Hydroxy-3-methyl-2-oxopentanoate + H+ + NADPH in the cytoplasm. (R)-2,3-Dihydroxy-3-methylpentanoate:NADP+ oxidoreductase (EC 1.1.1.86), encoded by HMPREF1311_RS17195 or WP_004249675.1 or HMPREF1311_RS17195 or WP_004249675.1.
- (S)-2-Aceto-2-hydroxybutanoate + H+ + NADPH <=> (R)-2,3-Dihydroxy-3-methylpentanoate + NADP+ in the cytoplasm. ketol-acid reductoisomerase (2-Acetolactate) (EC 1.1.1.86), encoded by 1125694.3.3418.peg.
- (R)-2,3-Dihydroxy-3-methylpentanoate => 3-methyl-2-oxopentanoate + H2O in the cytoplasm. Dihydroxy-acid dehydratase (2,3-dihydroxy-3-methylpentanoate) (EC 4.2.1.9), encoded by 1125694.3.3421.peg.
- H+ + Pyruvate + Thiamine diphosphate => CO2 + Hydroxy ethyl Thiamin diphosphate in the cytoplasm. pyruvatethiamin diphosphate acetaldehydetransferase (EC 2.2.1.6), encoded by HMPREF1311_RS04250 or HMPREF1311_RS00740 or ((HMPREF1311_RS16205 or HMPREF1311_RS17220) and (HMPREF1311_RS17225 or HMPREF1311_RS16210)) or HMPREF1311_RS05150 or HMPREF1311_RS09685 or WP_004247953.1 or WP_004249538.1 or HMPREF1311_RS00740 or HMPREF1311_RS04250.
- (S)-2-Acetolactate + Thiamine diphosphate <=> Hydroxy ethyl Thiamin diphosphate + Pyruvate in the cytoplasm. 2-Acetolactate pyruvate-lyase (carboxylating) (EC 2.2.1.6), encoded by 1125694.3.3222_7.peg or 1125694.3.3223_6.peg or 1125694.3.3423_7.peg or 1125694.3.3424_6.peg.
- H+ + 2 Pyruvate => (S)-2-Acetolactate + CO2 in the cytoplasm. acetolactate synthase (EC 2.2.1.6), encoded by WP_004247953.1 or WP_004249538.1.
- (S)-2-Acetolactate <=> 2-Oxo-3-hydroxyisovalerate in the cytoplasm. (S)-2-Acetolactate isomerase (EC 5.4.99.3, 1.1.1.86), encoded by 1125694.3.3418.peg.
- (R)-2,3-Dihydroxy-3-methylbutanoate + NADP+ <=> 2-Oxo-3-hydroxyisovalerate + H+ + NADPH in the cytoplasm. ketol-acid reductoisomerase (2,3-dihydroxy-3-methylbutanoate) (EC 1.1.1.86), encoded by 1125694.3.3418.peg.
- (R)-2,3-Dihydroxy-3-methylbutanoate + NADP+ <=> (S)-2-Acetolactate + H+ + NADPH in the cytoplasm. ketol-acid reductoisomerase (2,3-dihydroxy-3-methylbutanoate) (EC 1.1.1.86), encoded by 1125694.3.3418.peg.
- S-Acetyldihydrolipoamide + Thiamine diphosphate => Hydroxy ethyl Thiamin diphosphate + lipoamide in the cytoplasm. Lipoamide synthase (EC 1.2.4.1), encoded by HMPREF1311_RS09685.
- 3-Carboxy-2-hydroxy-4-methylpentanoate + NAD+ <=> 3-Carboxy-4-methyl-2-oxopentanoate + H+ + NADH in the cytoplasm. 3-isopropylmalate dehydrogenase (EC 1.1.1.85), encoded by 1125694.3.1972.peg.
- 3-Carboxy-4-methyl-2-oxopentanoate + H+ => 4-methyl-2-oxopentanoate + CO2 in the cytoplasm. 2-Oxo-4-methyl-3-carboxypentanoate decarboxylation (EC 1.1.1.85), no gene assigned.
- 3-Carboxy-2-hydroxy-4-methylpentanoate <=> 2-Isopropylmaleate + H2O in the cytoplasm. 3-isopropylmalate dehydratase (EC 4.2.1.33), encoded by 1125694.3.1973_15.peg or 1125694.3.1974_16.peg.
- 2-Isopropylmaleate + H2O <=> 3-Carboxy-3-hydroxy-4-methylpentanoate in the cytoplasm. 2-isopropylmalate hydratase (EC 4.2.1.33), encoded by 1125694.3.1973_15.peg or 1125694.3.1974_16.peg.
- 2-methylacetoacetyl-CoA(4-) + CoA => Acetyl-CoA + Propanoyl-CoA in the cytoplasm. 2-Methylacetyl-CoA thiolase (EC 2.3.1.16), encoded by HMPREF1311_RS16075 or HMPREF1311_RS08680.
- L-erythro-3-Methylmalyl-CoA <=> H2O + H+ + Mesaconyl-CoA in the cytoplasm. (2R,3S)-2-methylmalyl-CoA hydro-lyase (2-methylfumaryl-CoA-forming), encoded by HMPREF1311_RS08675 or HMPREF1311_RS16070.

Subsystem: Valine, leucine, and isoleucine metabolism